# Ribosome - Staphylococcus aureus subsp. aureus MSSA476 (MSSA)
KEGG pathway sas03010
Organism: Staphylococcus aureus subsp. aureus MSSA476 (MSSA) (Prokaryotes > Bacteria > Bacilli > Staphylococcus)
Projected from a reference pathway through KEGG orthologs, so not all of it need apply to this organism.
Class: Genetic Information Processing > Translation

Genes:
SAS1417: putative 30S ribosomal protein S1 [K02945]
SAS1190: 30S ribosomal protein S2 [K02967]
SAS2135: 30S ribosomal protein S3 [K02982]
SAS1646: 30S ribosomal protein S4 [K02986]
SAS2124: 30S ribosomal protein S5 [K02988]
SAS0341: 30S ribosomal protein S6 [K02990]
SAS0504: 30S ribosomal protein S7 [K02992]
SAS2127: 30S ribosomal protein S8 [K02994]
SAS2108: 30S ribosomal protein S9 [K02996]
SAS2142: 30S ribosomal protein S10 [K02946]
SAS2116: 30S ribosomal protein S11 [K02948]
SAS0503: 30S ribosomal protein S12 [K02950]
SAS2117: 30S ribosomal protein S13 [K02952]
SAS1276: 30S ribosomal protein S14 [K02954]
SAS2128: 30S ribosomal protein S14 [K02954]
SAS1207: 30S ribosomal protein S15 [K02956]
SAS1172: 30S ribosomal protein S16 [K02959]
SAS2132: 30S ribosomal protein S17 [K02961]
SAS0343: 30S ribosomal protein S18 [K02963]
SAS2137: 30S ribosomal protein S19 [K02965]
SAS1523: putative 30S ribosomal protein S20 [K02968]
SAS1513: 30S ribosomal protein S21 [K02970]
SAS0496: 50S ribosomal protein L1 [K02863]
SAS2138: 50S ribosomal protein L2 [K02886]
SAS2141: 50S ribosomal protein L3 [K02906]
SAS2140: 50S ribosomal protein L4 [K02926]
SAS2129: 50S ribosomal protein L5 [K02931]
SAS2126: 50S ribosomal protein L6 [K02933]
SAS0502: putative ribosomal protein [K07590]
SAS0015: 50S ribosomal protein L9 [K02939]
SAS0497: 50S ribosomal protein L10 [K02864]
SAS0495: 50S ribosomal protein L11 [K02867]
SAS0498: 50S ribosomal protein L7/L12 [K02935]
SAS2109: 50S ribosomal protein L13 [K02871]
SAS2131: 50S ribosomal protein L14 [K02874]
SAS2122: 50S ribosomal protein L15 [K02876]
SAS2134: 50S ribosomal protein L16 [K02878]
SAS2114: 50S ribosomal protein L17 [K02879]
SAS2125: 50S ribosomal protein L18 [K02881]
SAS1175: 50S ribosomal protein L19 [K02884]
SAS1607: 50S ribosomal protein L20 [K02887]
SAS1583: 50S ribosomal protein L21 [K02888]
SAS2136: 50S ribosomal protein L22 [K02890]
SAS2139: 50S ribosomal protein L23 [K02892]
SAS2130: 50S ribosomal protein L24 [K02895]
SAS0458: putative 50S ribosomal protein L25 [K02897]
SAS1581: 50S ribosomal protein L27 [K02899]
SAS1158: 50S ribosomal protein L28 [K02902]
SAS2133: 50S ribosomal protein L29 [K02904]
SAS2123: 50S ribosomal protein L30 [K02907]
SAS2023: putative 50S ribosomal protein L31 [K02909]
SAS1062: 50S ribosomal protein L32 [K02911]
SAS0492: 50S ribosomal protein L33 type 3 [K02913]
SAS1275: 50S ribosomal protein L33 type 2 [K02913]
SAS1489: 50S ribosomal protein L33 type 1 [K02913]
SAS2596: 50S ribosomal protein L34 [K02914]
SAS1608: 50S ribosomal protein L35 [K02916]
SAS2118: 50S ribosomal protein L36 [K02919]
